One subsystem of 1318.0 (lanl/friendlyNets), a genome-scale metabolic model of Streptococcus parasanguinis: 59 reactions and 38 genes.
The model file names no subsystems; reactions are grouped by the subsystem or pathway that their identifiers have in BiGG, VMH, KEGG or MetaCyc, so a group may be only a fragment of its pathway.

reaction | equation | compartment | EC | gene rule | PMID
XTP pyrophosphohydrolase | XTP + H2O => XMP + PPi + 2 H+ | cytosol | 3.6.1.-, 3.6.1.19, 3.6.1.66 | WP_128861554.1 | -
Xanthosine-5'-phosphate:L-glutamine amido-ligase (AMP-forming) | L-Glutamine + H2O + ATP + XMP => PPi + AMP + L-Glutamate + 3 H+ + GMP | cytosol | 6.3.5.2 | WP_128861604.1 or WP_128861605.1 or WP_128861604.1 or WP_128861605.1 | -
inosine-5'-phosphate:NADP+ oxidoreductase (aminating) | GMP + NADPH + 2 H+ => NADP + NH3 + IMP | cytosol | 1.6.6.8, 1.7.1.7 | WP_049490864.1 | -
IMP:L-aspartate ligase (GDP-forming) | GTP + L-Aspartate + IMP => Phosphate + GDP + 2 H+ + Adenylosuccinate | cytosol | 6.3.4.4 | WP_061455820.1 | -
N6-(1,2-dicarboxyethyl)AMP AMP-lyase (fumarate-forming) | Adenylosuccinate <=> AMP + Fumarate | cytosol | 4.3.2.2 | WP_061455918.1 or WP_061455918.1 | -
1-(5'-Phosphoribosyl)-5-amino-4-(N-succinocarboxamide)-imidazole AMP-lyase | SAICAR <=> H+ + Fumarate + AICAR | cytosol | 4.3.2.2 | WP_061455918.1 | -
1-(5'-Phosphoribosyl)-5-amino-4-imidazolecarboxamide:pyrophosphate phosphoribosyltransferase | AICAR + PPi + H+ <=> 5-Amino-4-imidazolecarboxyamide + PRPP | cytosol | 2.4.2.7 | WP_003015168.1 | -
IMP:diphosphate phospho-D-ribosyltransferase | PRPP + HYXN => IMP + PPi + H+ | cytosol | 2.4.2.8 | WP_003018402.1 | -
Inosine 5'-monophosphate phosphohydrolase | H2O + IMP => Phosphate + Inosine | cytosol | 3.1.3.5, 3.1.3.99 | WP_241496371.1 | -
inosine:phosphate alpha-D-ribosyltransferase | Phosphate + Inosine <=> Ribose 1-phosphate + HYXN | cytosol | 2.4.2.1, 2.4.2.15 | WP_061455519.1 or WP_049518021.1 | -
hypoxanthine:NAD+ oxidoreductase | H2O + NAD + HYXN <=> XAN + NADH + H+ | cytosol | 1.17.1.4 | WP_241496574.1 | -
xanthine:NAD+ oxidoreductase | H2O + NAD + XAN => Urate + NADH + H+ | cytosol | 1.1.1.204, 1.17.1.4 | WP_241496574.1 | -
Xanthosine:orthophosphate ribosyltransferase | Phosphate + Xanthosine <=> XAN + Ribose 1-phosphate | cytosol | 2.4.2.-, 2.4.2.1 | WP_061455519.1 or WP_049518021.1 | -
guanosine:phosphate alpha-D-ribosyltransferase | Phosphate + Guanosine <=> Guanine + Ribose 1-phosphate | cytosol | 2.4.2.1, 2.4.2.15 | WP_061455519.1 or WP_049518021.1 | -
GMP:diphosphate 5-phospho-alpha-D-ribosyltransferase | PRPP + Guanine => PPi + H+ + GMP | cytosol | 2.4.2.22, 2.4.2.7, 2.4.2.8 | WP_003018402.1 | -
Guanosine 5'-monophosphate phosphohydrolase | H2O + GMP => Guanosine + Phosphate | cytosol | 3.1.3.5 | WP_241496371.1 | -
ATP:GMP phosphotransferase | ATP + H+ + GMP <=> ADP + GDP | cytosol | 2.7.4.8 | WP_013904759.1 | -
Deoxyguanosine:orthophosphate ribosyltransferase | Phosphate + Deoxyguanosine <=> Guanine + deoxyribose-1-phosphate | cytosol | 2.4.2.1, 2.4.2.4 | WP_061455519.1 or WP_049518021.1 | -
Deoxyadenosine:orthophosphate ribosyltransferase | Deoxyadenosine + Phosphate <=> Adenine + deoxyribose-1-phosphate | cytosol | 2.4.2.1 | WP_061455519.1 or WP_049518021.1 | -
AMP:diphosphate phospho-D-ribosyltransferase | PRPP + Adenine => PPi + AMP + H+ | cytosol | 2.4.2.7, 2.4.2.8 | WP_003015168.1 | -
Adenosine:phosphate alpha-D-ribosyltransferase | Phosphate + Adenosine <=> Adenine + Ribose 1-phosphate | cytosol | 2.4.2.1 | WP_061455519.1 or WP_049518021.1 | -
Deoxyinosine:orthophosphate ribosyltransferase | Deoxyinosine + Phosphate <=> HYXN + deoxyribose-1-phosphate | cytosol | 2.4.2.1, 2.4.2.4 | WP_061455519.1 or WP_049518021.1 | -
IMP 1,2-hydrolase (decyclizing) | H2O + IMP <=> FAICAR | cytosol | 2.1.2.3, 3.5.4.10 | WP_061455921.1 | -
10-Formyltetrahydrofolate:5'-phosphoribosyl-5-amino-4-imidazolecarboxamide formyltransferase | 10-Formyltetrahydrofolate + AICAR <=> Tetrahydrofolate + FAICAR | cytosol | 2.1.2.3 | WP_061455921.1 | -
10-Formyltetrahydrofolate:5'-phosphoribosylglycinamide formyltransferase | 10-Formyltetrahydrofolate + GAR <=> H+ + Tetrahydrofolate + N-Formyl-GAR | cytosol | 2.1.2.2 | WP_061455923.1 | -
5'-Phosphoribosylformylglycinamide:L-glutamine amido-ligase (ADP-forming) | H2O + ATP + L-Glutamine + N-Formyl-GAR => ADP + Phosphate + L-Glutamate + H+ + 5'-Phosphoribosylformylglycinamidine | cytosol | 6.3.5.3 | WP_061455926.1 and WP_061455926.1 | -
2-(Formamido)-N1-(5-phosphoribosyl)acetamidine cyclo-ligase (ADP-forming) | 5'-Phosphoribosylformylglycinamidine + ATP => AIR + ADP + Phosphate + H+ | cytosol | 6.3.3.1 | WP_061455924.1 | -
5-amino-1-(5-phospho-D-ribosyl)imidazole:carbon-dioxide ligase (ADP-forming) | ATP + H2CO3 + AIR => ADP + Phosphate + H+ + 5-phosphoribosyl-5-carboxyaminoimidazole | cytosol | 6.3.4.18 | WP_049489223.1 | -
5-carboxyamino-1-(5-phospho-D-ribosyl)imidazole carboxymutase | 5-phosphoribosyl-5-carboxyaminoimidazole <=> 5'-Phosphoribosyl-4-carboxy-5-aminoimidazole | cytosol | 5.4.99.18 | WP_003015335.1 | -
1-(5-Phosphoribosyl)-5-amino-4-carboxyimidazole:L-aspartate ligase (ADP-forming) | 5'-Phosphoribosyl-4-carboxy-5-aminoimidazole + ATP + L-Aspartate => SAICAR + ADP + Phosphate + H+ | cytosol | 6.3.2.6 | WP_049523106.1 | -
IMP:NAD+ oxidoreductase | H2O + NAD + IMP <=> NADH + H+ + XMP | cytosol | 1.1.1.205 | WP_003009220.1 | -
Xanthosine 5'-phosphate phosphohydrolase | H2O + XMP => Xanthosine + Phosphate | cytosol | 3.1.3.5 | WP_241496371.1 | -
5-phosphoribosylamine:diphosphate phospho-alpha-D-ribosyltransferase (glutamate-amidating) | H2O + L-Glutamine + PRPP => 5-Phosphoribosylamine + PPi + L-Glutamate + H+ | cytosol | 2.4.2.14 | WP_061455925.1 | -
5-Phospho-D-ribosylamine:glycine ligase (ADP-forming) | ATP + Glycine + 5-Phosphoribosylamine => ADP + Phosphate + H+ + GAR | cytosol | 6.3.4.13 | WP_061455920.1 | -
guanosine-3',5'-bis(diphosphate) 3'-diphosphohydrolase | Guanosine 3',5'-bis(diphosphate) + H2O => GDP + PPi | cytosol | 3.1.7.2 | WP_049506398.1 | -
Inosine 5'-triphosphate pyrophosphohydrolase | ITP + H2O => PPi + 2 H+ + IMP | cytosol | 3.6.1.-, 3.6.1.19, 3.6.1.8 | WP_128861554.1 | -
ATP:AMP phosphotransferase | ATP + AMP + H+ <=> 2 ADP | cytosol | 2.7.4.3 | WP_021154254.1 | -
2'-Deoxyguanosine 5'-monophosphate phosphohydrolase | dGMP + H2O => Deoxyguanosine + Phosphate | cytosol | 3.1.3.5 | WP_241496371.1 | -
2'-Deoxyguanosine 5'-triphosphate:oxydized-thioredoxin 2'-oxidoreductase | GTP + trdrd => H2O + dGTP + trdox | cytosol | 1.17.4.2 | WP_061455882.1 | -
dGTP:pyruvate 2-O-phosphotransferase | dGTP + Pyruvate <=> dGDP + Phosphoenolpyruvate + H+ | cytosol | 2.7.1.40 | WP_061455443.1 | -
dATP:pyruvate 2-O-phosphotransferase | Pyruvate + dATP <=> Phosphoenolpyruvate + H+ + dADP | cytosol | 2.7.1.40 | WP_061455443.1 | -
ATP:dAMP phosphotransferase | dAMP + ATP + H+ <=> ADP + dADP | cytosol | 2.7.4.11, 2.7.4.3 | WP_021154254.1 | -
ATP:(d)GMP phosphotransferase | ATP + H+ + dGMP <=> ADP + dGDP | cytosol | 2.7.4.12, 2.7.4.8 | WP_013904759.1 | -
Adenosine 5'-monophosphate phosphohydrolase | H2O + AMP => Adenosine + Phosphate | cytosol | 3.1.3.5 | WP_241496371.1 | -
Adenosine aminohydrolase | H2O + H+ + Adenosine => NH3 + Inosine | cytosol | 3.5.4.4 | WP_014713561.1 | -
ADPribose ribophosphohydrolase | ADPribose + H2O => AMP + 2 H+ + ribose-5-phosphate | cytosol | 3.6.1.-, 3.6.1.13, 3.6.1.21 | WP_031574455.1 | -
2'-Deoxyadenosine 5'-diphosphate:oxidized-thioredoxin 2'-oxidoreductase | ADP + trdrd => H2O + dADP + trdox | cytosol | 1.17.4.1 | WP_003011591.1 and WP_128861624.1 and WP_061455425.1 | -
GTP:pyruvate 2-O-phosphotransferase | Pyruvate + GTP => GDP + Phosphoenolpyruvate + H+ | cytosol | 2.7.1.40 | WP_061455443.1 | -
ATP:GTP 3'-diphosphotransferase | ATP + GTP => Guanosine 5'-triphosphate,3'-diphosphate + AMP + 2 H+ | cytosol | 2.7.6.5 | WP_061455542.1 or WP_049506398.1 | -
ATP diphosphate-lyase (cyclizing; 3',5'-cyclic-AMP-forming) | ATP => cAMP + PPi + H+ | cytosol | 4.6.1.1 | WP_061455541.1 | -
GTP phosphohydrolase (vesicle-releasing) | H2O + GTP => Phosphate + GDP + H+ | cytosol | 3.6.1.15, 3.6.1.5, 3.6.5.1 | WP_049489308.1 | -
2'-Deoxyadenosine 5'-monophosphate phosphohydrolase | H2O + dAMP => Phosphate + Deoxyadenosine | cytosol | 3.1.3.5 | WP_241496371.1 | -
Deoxyadenosine aminohydrolase | H2O + H+ + Deoxyadenosine => NH3 + Deoxyinosine | cytosol | 3.5.4.4 | WP_014713561.1 | -
2'-Deoxyguanosine 5'-diphosphate:oxidized-thioredoxin 2'-oxidoreductase | GDP + trdrd => H2O + dGDP + trdox | cytosol | 1.17.4.1 | (WP_003011591.1 and WP_128861624.1 and WP_061455425.1) or WP_003002728.1 or WP_061455682.1 | -
ATP:carbamate phosphotransferase | ATP + CO2 + NH3 <=> ADP + 2 H+ + Carbamoylphosphate | cytosol | 2.7.2.2 | WP_061455367.1 | -
2'-Deoxyinosine-5'-triphosphate pyrophosphohydrolase | dITP + H2O => dIMP + PPi + 2 H+ | cytosol | 3.6.1.-, 3.6.1.19 | WP_128861554.1 | -
2'-Deoxyadenosine 5'-triphosphate:oxydized-thioredoxin 2'-oxidoreductase | ATP + trdrd => H2O + dATP + trdox | cytosol | 1.17.4.2 | WP_061455882.1 | -
rxn04457 | 5-Hydroxy-2-oxo-4-ureido-2,5-dihydro-1H-imidazole-5-carboxylate => (R)-Allantoin + CO2 | cytosol | - | - | -
ATP:GDP phosphotransferase | ATP + GDP => ADP + GTP | cytosol | 2.7.4.6 | - | -

Subsystem: Purine metabolism